Porphyrin and chlorophyll metabolism in Arthrospira platensis (strain NIES-39 / IAM M-135)
Subsystem of Path2Models BMID000000142389, a genome-scale metabolic model of Arthrospira platensis (strain NIES-39 / IAM M-135). It holds 56 reactions and 43 genes.
The model assigns no subsystems; reactions are grouped by the KEGG pathway of their KEGG reaction, so a group may be only a fragment of its pathway. Arrows are two-way because the pipeline did not curate directions.

1. Bilirubin:NAD+ oxidoreductase, EC 1.3.1.24
   H(+) + NADH(2-) + biliverdin(2-) <=> bilirubin(2-) + NAD(+)  (intracellular)
   Genes: NIES39_B00110

2. Bilirubin:NADP+ oxidoreductase, EC 1.3.1.24
   H(+) + biliverdin(2-) + NADPH <=> NADP(+) + bilirubin(2-)  (intracellular)
   Genes: NIES39_B00110

3. L-glutamate-semialdehyde: NADP+ oxidoreductase(L-glutamyl-tRNA(Glu)-forming), EC 1.2.1.70
   H(+) + NADPH + L-glutamyl-tRNA(Glu) <=> (S)-4-amino-5-oxopentanoic acid zwitterion + NADP(+) + tRNA(Glu)  (intracellular)
   Genes: NIES39_E02030

4. (S)-4-Amino-5-oxopentanoate 4,5-aminomutase, EC 5.4.3.8
   5-aminolevulinate <=> (S)-4-amino-5-oxopentanoic acid zwitterion  (intracellular)
   Genes: NIES39_G00900

5. R05812, EC 1.3.1.54
   H(+) + cobalt-precorrin-6A + NADPH <=> NADP(+) + cobalt-dihydro-precorrin 6  (intracellular)
   Genes: NIES39_G00890

6. precorrin-6Y:NADP+ oxidoreductase, EC 1.3.1.54
   H(+) + H(+) + precorrin-6A + NADPH <=> NADP(+) + precorrin-6B  (intracellular)
   Genes: NIES39_G00890

7. R09058
   3 H(+) + H(+) + Geranylgeranyl diphosphate + 3 NADPH + Bacteriochlorophyllide a <=> diphosphate(3-) + bacteriochlorophyll a + 3 NADP(+)  (intracellular)
   Genes: NIES39_C02140 or NIES39_E00570

8. R09057
   3 H(+) + Bacteriochlorophyllide b + Geranylgeranyl diphosphate + 3 NADPH <=> diphosphate(3-) + 3 NADP(+) + Bacterio-chlorophyll b  (intracellular)
   Genes: NIES39_C02140 or NIES39_E00570

9. Chlorophyllide-a:NADP+ 7,8-oxidoreductase, EC 1.3.1.33
   H(+) + NADPH + monovinyl protochlorophyllide a <=> NADP(+) + chlorophyllide a  (intracellular)
   Genes: NIES39_L01300 or NIES39_L05610 or NIES39_L05630

10. chlorophyllide-a:phytyl-diphosphate phytyltransferase, EC 2.5.1.62, 3.1.1.14
   H(+) + diphosphate(3-) + chlorophyll a <=> H(+) + chlorophyllide a + Phytyl diphosphate  (intracellular)
   Genes: NIES39_C02140

11. ATP-dependent ferredoxin:protochlorophyllide-a 7,8-oxidoreductase, EC 1.3.7.7
   reduced ferredoxin + 2 ATP + chlorophyllide a <=> oxidized ferredoxin + 2 ADP + 2 phosphate + monovinyl protochlorophyllide a  (intracellular)
   Genes: NIES39_L01300 or NIES39_L05610 or NIES39_L05630

12. (3Z)-phycocyanobilin:ferredoxin oxidoreductase, EC 1.3.7.5
   reduced ferredoxin + biliverdin(2-) <=> oxidized ferredoxin + (3Z)-Phycocyanobilin  (intracellular)
   Genes: NIES39_C04490

13. chlorophyll chlorophyllidohydrolase, EC 3.1.1.14
   H2O + chlorophyll a <=> H(+) + phytol + chlorophyllide a  (intracellular)
   Genes: NIES39_C02140

14. chlorophyll chlorophyllidohydrolase, EC 3.1.1.14
   H(+) + phytol + chlorophyllide b <=> chlorophyll b + H2O  (intracellular)
   Genes: NIES39_C02140

15. chlorophyllide-b:phytyl-diphosphate phytyltransferase, EC 2.5.1.-, 2.5.1.62
   H(+) + chlorophyll b + diphosphate(3-) <=> H(+) + Phytyl diphosphate + chlorophyllide b  (intracellular)
   Genes: NIES39_C02140

16. protoheme IX farnesyltransferase, EC 2.5.1.-
   H2O + heme b + Farnesyl diphosphate <=> diphosphate(3-) + ferroheme o  (intracellular)
   Genes: NIES39_O03120

17. R07412
   ferroheme o <=> heme a  (intracellular)
   Genes: NIES39_O03110

18. L-glutamate:tRNA(Glu) ligase (AMP-forming), EC 6.1.1.17, 6.1.1.24
   ATP + L-glutamate + tRNA(Glu) <=> diphosphate(3-) + AMP + L-glutamyl-tRNA(Glu)  (intracellular)
   Genes: NIES39_F00010

19. R05222, EC 2.7.7.62
   H(+) + GTP + adenosylcobinamide phosphate(1-) <=> diphosphate(3-) + adenosylcobinamide-GDP  (intracellular)
   Genes: NIES39_O04610

20. R05223, EC 2.7.8.26
   H(+) + GMP(3-) + adenosylcobalamin <=> adenosylcobinamide-GDP + alpha-ribazole  (intracellular)
   Genes: NIES39_Q02910

21. S-Adenosyl-L-methionine:1-precorrin-6Y C5,15-methyltransferase (C-12-decarboxylating), EC 2.1.1.132
   2 H(+) + CO(2) + precorrin-8X(7-) + 2 S-adenosyl-L-homocysteine <=> 2 S-adenosyl-L-methionine + precorrin-6B  (intracellular)
   Genes: NIES39_D00150 or NIES39_G00880

22. coproporphyrinogen-III:S-adenosyl-L-methionine oxidoreductase(decarboxylating), EC 1.3.99.22
   2 CO(2) + 2 5'-deoxyadenosine + protoporphyrinogen(2-) + 2 L-methionine zwitterion <=> 2 S-adenosyl-L-methionine + coproporphyrinogen III(4-)  (intracellular)
   Genes: NIES39_E03410 or NIES39_D01090

23. S-adenosyl-L-methionine:magnesium-protoporphyrin-IX O-methyltransferase, EC 2.1.1.11
   S-adenosyl-L-homocysteine + magnesium-protoporphyrin IX 13-monomethyl ester <=> S-adenosyl-L-methionine + Mg-protoporphyrin  (intracellular)
   Genes: NIES39_O06460

24. S-adenosyl-L-methionine:uroporphyrin-III C-methyltransferase, EC 2.1.1.107
   H(+) + 2 S-adenosyl-L-homocysteine + dihydrosirohydrochlorin <=> 2 S-adenosyl-L-methionine + uroporphyrinogen III(8-)  (intracellular)
   Genes: NIES39_H00180 or NIES39_J05830

25. S-adenosyl-L-methionine:cobalt-factor-II C20-methyltransferase, EC 2.1.1.151
   H(+) + S-adenosyl-L-homocysteine + cobalt-factor III <=> S-adenosyl-L-methionine + cobalt-sirohydrochlorin  (intracellular)
   Genes: NIES39_G00850

26. R05809, EC 2.1.1.131
   S-adenosyl-L-homocysteine + cobalt-precorrin 4 <=> S-adenosyl-L-methionine + cobalt-precorrin 3  (intracellular)
   Genes: NIES39_G00840

27. cobalt-precorrin-4 methyltransferase, EC 2.1.1.133
   H(+) + S-adenosyl-L-homocysteine + cobalt-precorrin 5 <=> S-adenosyl-L-methionine + cobalt-precorrin 4  (intracellular)
   Genes: NIES39_C02880

28. S-adenosyl-L-methionine:precorrin-7 C15-methyltransferase (C-12-decarboxylating), EC 2.1.1.196
   H(+) + S-adenosyl-L-homocysteine + cobalt-precorrin-8X <=> S-adenosyl-L-methionine + cobalt-precorrin-7  (intracellular)
   Genes: NIES39_A04300

29. S-adenosyl-L-methionine:precorrin-4 C20-methyltransferase, EC 2.1.1.130
   H(+) + precorrin-3A(7-) + S-adenosyl-L-homocysteine <=> S-adenosyl-L-methionine + dihydrosirohydrochlorin  (intracellular)
   Genes: NIES39_G00850

30. S-adenosyl-L-methionine:precorrin-3B C17-methyltransferase, EC 2.1.1.131
   2 H(+) + precorrin-4(8-) + S-adenosyl-L-homocysteine <=> precorrin-3B(7-) + S-adenosyl-L-methionine  (intracellular)
   Genes: NIES39_G00840

31. S-adenosyl-L-methionine:precorrin-4 C11 methyltransferase, EC 2.1.1.133
   H(+) + precorrin-5(8-) + S-adenosyl-L-homocysteine <=> precorrin-4(8-) + S-adenosyl-L-methionine  (intracellular)
   Genes: NIES39_C02880

32. S-adenosyl-L-methionine:cobalt-precorrin-5B (C1)-methyltransferase, EC 2.1.1.195
   2 H(+) + S-adenosyl-L-homocysteine + cobalt-precorrin-6A <=> S-adenosyl-L-methionine + Cobalt-precorrin 5B  (intracellular)
   Genes: NIES39_L06150

33. cobalt-precorrin 5A acylhydrolase, EC 3.7.1.12
   H(+) + acetaldehyde + Cobalt-precorrin 5B <=> 2 H(+) + H2O + cobalt-precorrin 5  (intracellular)
   Genes: NIES39_G00840

34. Uroporphyrinogen-III carboxy-lyase, EC 4.1.1.37
   4 H(+) + uroporphyrinogen III(8-) <=> 4 CO(2) + coproporphyrinogen III(4-)  (intracellular)
   Genes: NIES39_A07410

35. Coproporphyrinogen:oxygen oxidoreductase(decarboxylating), EC 1.3.3.3
   2 H(+) + dioxygen + coproporphyrinogen III(4-) <=> 2 CO(2) + 2 H2O + protoporphyrinogen(2-)  (intracellular)
   Genes: NIES39_D01090 or NIES39_E03410

36. Uroporphyrinogen I carboxy-lyase, EC 4.1.1.37
   4 H(+) + uroporphyrinogen I <=> 4 CO(2) + coproporphyrinogen I  (intracellular)
   Genes: NIES39_A07410

37. protoporphyrinogen-IX:oxygen oxidoreductase, EC 1.3.3.4
   3 hydrogen peroxide + Protoporphyrin <=> protoporphyrinogen(2-) + 3 dioxygen  (intracellular)
   Genes: NIES39_R00680

38. Hemoglobin:oxygen oxidoreductase (alpha-methylene-oxydizing, hydroxylating), EC 1.14.99.3
   Fe(3+) + 3 H2O + carbon monoxide(1+) + biliverdin(2-) + FAD + globin <=> FADH2 + 3 dioxygen + hemoglobin  (intracellular)
   Genes: NIES39_Q00930

39. protoporphyrinogen IX:menaquinone oxidoreductase, EC 1.3.5.3
   Protoporphyrin + 3 Menaquinol <=> protoporphyrinogen(2-) + 3 Menaquinone  (intracellular)
   Genes: NIES39_R00680

40. Hydroxymethylbilane hydro-lyase(cyclizing), EC 4.2.1.75
   H2O + uroporphyrinogen III(8-) <=> preuroporphyrinogen(8-)  (intracellular)
   Genes: NIES39_J05830

41. Magnesium-protoporphyrin IX chelatase, EC 6.6.1.1
   H2O + ATP + Mg(2+) + Protoporphyrin <=> 3 H(+) + ADP + phosphate + Mg-protoporphyrin  (intracellular)
   Genes: NIES39_A01170 or NIES39_D02700 or NIES39_J04110

42. protoheme ferro-lyase (protoporphyrin-forming), EC 4.99.1.1
   2 H(+) + heme b <=> Fe(2+) + Protoporphyrin  (intracellular)
   Genes: NIES39_K00630 or NIES39_M01510

43. 5-aminolevulinate hydro-lyase (adding 5-aminolevulinate and cyclizing; porphobilinogen-forming), EC 4.2.1.24
   H(+) + 2 H2O + porphobilinogen(1-) <=> 2 5-aminolevulinate  (intracellular)
   Genes: NIES39_D04040

44. Precorrin 8X 11,12-methylmutase, EC 5.4.1.2
   H(+) + precorrin-8X(7-) <=> hydrogenobyrinate  (intracellular)
   Genes: NIES39_E02190 or NIES39_G00860

45. R05224, EC 6.3.5.9
   2 H2O + 2 ATP + 2 L-glutamine zwitterion + hydrogenobyrinate <=> 2 H(+) + 2 ADP + 2 L-glutamate + 2 phosphate + hydrogenobyrinate a,c-diamide  (intracellular)
   Genes: NIES39_A00780

46. cobyrinate:L-glutamine amido-ligase (ADP-forming), EC 6.3.5.11
   2 H(+) + 2 ADP + 2 L-glutamate + 2 phosphate + cob(II)yrinic acid a,c diamide(4-) <=> cob(II)yrinate(6-) + 2 H2O + 2 ATP + 2 L-glutamine zwitterion  (intracellular)
   Genes: NIES39_A00780

47. R05814, EC 5.4.1.2
   cob(II)yrinate(6-) <=> cobalt-precorrin-8X  (intracellular)
   Genes: NIES39_E02190 or NIES39_G00860

48. R05225, EC 6.3.5.10
   4 H(+) + 4 ADP + adenosylcobyrate + 4 L-glutamate + 4 phosphate <=> adenosylcob(III)yrinate a,c-diamide + 4 H2O + 4 ATP + 4 L-glutamine zwitterion  (intracellular)
   Genes: NIES39_E01490

49. ATP:cob(I)yrinic acid-a,c-diamide Cobeta-adenosyltransferase, EC 2.5.1.17
   H(+) + ATP + Cob(I)yrinate a,c diamide <=> adenosylcob(III)yrinate a,c-diamide + triphosphate(4-)  (intracellular)
   Genes: NIES39_D04270

50. ATP:cobinamide Cobeta-adenosyltransferase, EC 2.5.1.17
   H(+) + cob(I)inamide + ATP <=> triphosphate(4-) + adenosylcobinamide  (intracellular)
   Genes: NIES39_D04270

51. R05221, EC 2.7.1.156
   H(+) + ADP + adenosylcobinamide phosphate(1-) <=> ATP + adenosylcobinamide  (intracellular)
   Genes: NIES39_O04610

52. R06558, EC 2.7.1.156
   H(+) + GTP + adenosylcobinamide <=> H(+) + GDP(2-) + adenosylcobinamide phosphate(1-)  (intracellular)
   Genes: NIES39_O04610

53. adenosylcobyric acid:(R)-1-aminopropan-2-yl phosphate ligase, EC 6.3.1.10
   H(+) + ADP + adenosylcobinamide phosphate(1-) + phosphate <=> (R)-1-ammoniopropan-2-yl phosphate(1-) + ATP + adenosylcobyrate  (intracellular)
   Genes: NIES39_K05030

54. adenosylcobyric acid:(R)-1-aminopropan-2-ol ligase (ADP-forming), EC 6.3.1.10
   H(+) + adenosylcobinamide + ADP + phosphate <=> (2R)-2-hydroxypropylammonium + ATP + adenosylcobyrate  (intracellular)
   Genes: NIES39_K05030

55. adenosylcobinamide amidohydrolase, EC 3.5.1.90
   H2O + adenosylcobinamide <=> (2R)-2-hydroxypropylammonium + adenosylcobyrate  (intracellular)
   Genes: NIES39_K05030

56. hydrogenobyrinic-acid-a,c-diamide:cobalt cobalt-ligase (ADP-forming), EC 6.6.1.2
   H2O + ATP + Co(2+) + hydrogenobyrinate a,c-diamide <=> 3 H(+) + ADP + phosphate + cob(II)yrinic acid a,c diamide(4-)  (intracellular)
   Genes: NIES39_A02240

Genes: NIES39_E03410, NIES39_D01090, NIES39_B00110, NIES39_C02140, NIES39_C04490, NIES39_L01300, NIES39_L05610, NIES39_L05630, NIES39_O03120, NIES39_K00630, NIES39_M01510, NIES39_O06460, NIES39_A01170, NIES39_D02700, NIES39_J04110, NIES39_R00680, NIES39_A07410, NIES39_J05830, NIES39_H00180, NIES39_D04040, NIES39_G00900, NIES39_E02030, NIES39_F00010, NIES39_G00850, NIES39_G00840, NIES39_C02880, NIES39_G00890, NIES39_A04300, NIES39_E02190, NIES39_G00860, NIES39_A00780, NIES39_A02240, NIES39_D04270, NIES39_E01490, NIES39_O04610, NIES39_Q02910, NIES39_O03110, NIES39_K05030, NIES39_D00150, NIES39_G00880, NIES39_L06150, NIES39_Q00930, NIES39_E00570